A KEGG organism pathway
Organism: Salmonella enterica subsp. enterica serovar Typhimurium SL1344 (Prokaryotes > Bacteria > Enterobacteria > Salmonella)
Derived from the reference map by orthology, which does not show that the pathway is active here.

Genes
prlA (SL1344_3387): preprotein translocase subunit [K03076]
secE (SL1344_4086): preprotein translocase SecE subunit [K03073]
secG (SL1344_3264): protein-export membrane protein [K03075]
secD (SL1344_0402): protein-export membrane protein SecD [K03072]
secF (SL1344_0403): protein-export membrane protein SecF [K03074]
yajC (SL1344_0401): hypothetical membrane protein [K03210]
yidC (SL1344_3809): hypothetical membrane protein [K03217]
secA (SL1344_0136): preprotein translocase SecA subunit [K03070; EC 7.4.2.8]
secB (SL1344_3667): protein-export protein SecB [K03071]
yacA (SL1344_0135): conserved hypothetical protein [K13301]
ffh (SL1344_2650): signal recognition particle protein [K03106; EC 3.6.5.4]
ftsY (SL1344_3536): cell division protein [K03110]
tatA (SL1344_3927): sec-independent protein translocase protein [K03116]
tatB (SL1344_3928): sec-independent protein translocase protein [K03117]
tatC (SL1344_3929): sec-independent protein translocase protein [K03118]
tatE (SL1344_0620): sec-independent protein translocase protein TatE [K03425]
lepB (SL1344_2544): signal peptidase I [K03100; EC 3.4.21.89]
lspA (SL1344_0048): lipoprotein signal peptidase [K03101; EC 3.4.23.36]

Name of this pathway: Protein export - Salmonella enterica subsp. enterica serovar Typhimurium SL1344
KEGG pathway sey03060
Class: Genetic Information Processing > Folding, sorting and degradation
